1234_or_mb1_mdr_rdr_dp_mb2_lib_bz_fix (JorgeAEP/JorgeEspejel_MasterThesis): Alternate Carbon Metabolism
Organism: an organism or community that the file does not name
155 reactions and 163 genes.
The model file names no subsystems; reactions are grouped by the subsystem or pathway that their identifiers have in BiGG, VMH, KEGG or MetaCyc, so a group may be only a fragment of its pathway.

- 2-dehydro-3-deoxy-D-arabinonate <-> Glycolaldehyde + Pyruvate in the cytosol. 2-dehydro-3-deoxy-D-arabinonate Aldolase, encoded by ECPGAH_04831 or ECPGAH_05776.
- 2-Dehydro-3-deoxy-D-galactonate 6-phosphate <-> Glyceraldehyde 3-phosphate + Pyruvate in the cytosol. 2-dehydro-3-deoxy-6-phosphogalactonate aldolase (EC 4.1.2.21, 4.1.2.55), encoded by ECPGAH_03475.
- D-Tagatose 1,6-biphosphate <-> Dihydroxyacetone phosphate + Glyceraldehyde 3-phosphate in the cytosol. Tagatose-bisphosphate aldolase (EC 4.1.2.40), encoded by ECPGAH_05589.
- Dihydroxyacetone phosphate + H2O -> Dihydroxyacetone + Phosphate in the cytosol. Alkaline phosphatase (EC 3.1.3.1, 3.1.3.2), encoded by ECPGAH_01536 or ECPGAH_03774.
- Dihydroxyacetone + Phosphoenolpyruvate -> Dihydroxyacetone phosphate + Pyruvate in the cytosol. Dihydroxyacetone phosphotransferase (EC 2.7.1.121), encoded by ECPGAH_00875 or (ECPGAH_00875 and ECPGAH_01742).
- L-Fuculose 1-phosphate <-> Dihydroxyacetone phosphate + L-Lactaldehyde in the cytosol. L-fuculose 1-phosphate aldolase (EC 4.1.2.17), encoded by ECPGAH_04681.
- Glycerol 3-phosphate + NADP+ <-> Dihydroxyacetone phosphate + H+ + NADPH in the cytosol. Glycerol-3-phosphate dehydrogenase (NADP) (EC 1.1.1.94), encoded by ECPGAH_02118.
- H2O + L-Lactaldehyde + NAD+ -> 2 H+ + L-Lactate + NADH in the cytosol. Lactaldehyde dehydrogenase (EC 1.2.1.22), encoded by ECPGAH_00650 or ECPGAH_03496 or ECPGAH_04851 or ECPGAH_05442.
- H+ + L-Lactaldehyde + NADH <-> (S)-Propane-1,2-diol + NAD+ in the cytosol. Lacaldehyde reductase (S-propane-1,2-diol forming) (EC 1.1.1.77), encoded by ECPGAH_03896 or ECPGAH_04567.
- Methylisocitrate <-> Pyruvate + Succinate in the cytosol. Methylisocitrate lyase (EC 4.1.3.30), encoded by ECPGAH_01028 or ECPGAH_01193.
- 3-Methylbutanoic acid + Succinyl-CoA <-> Isovaleryl-CoA + Succinate in the cytosol. 3-oxoacid CoA-transferase (Succinyl-CoA: 3-methylbutanoate), no gene assigned.
- FAD + Isovaleryl-CoA <-> FADH2 + 3-Methylbut-2-enoyl-CoA in the cytosol. 3-Methylbutanoyl-CoA:(acceptor) 2,3-oxidoreductase (EC 1.3.8.4, 1.3.8.7, 1.3.99.10), encoded by ECPGAH_01397.
- 2-Dehydro-D-gluconate + H+ + NADH -> D-Gluconate + NAD+ in the cytosol. 2-dehydro-D-gluconate reductase (NADH), encoded by ECPGAH_04615 or ECPGAH_05880.
- D-Gluconate + NAD+ <-> 5-Dehydro-D-gluconate + H+ + NADH in the cytosol. 5-keto-D-gluconate 5-reductase, encoded by ECPGAH_01528 or ECPGAH_04920.
- 5-Dehydro-D-gluconate + H+ + NADPH -> D-Gluconate + NADP+ in the cytosol. 5-dehydro-D-gluconate reductase (EC 1.1.1.69), encoded by ECPGAH_04920.
- ATP + D-Gluconate -> 6-Phospho-D-gluconate + ADP + H+ in the cytosol. Gluconokinase (EC 2.7.1.12), encoded by ECPGAH_00996.
- 6-Phospho-D-gluconate + H2O -> D-Gluconate + Phosphate in the cytosol. Phosphogluconate phosphatase, encoded by ECPGAH_02615.
- 5-Dehydro-D-gluconate + H+ + NADH <-> L-Idonate + NAD+ in the cytosol. L-idonate 5-dehydrogenase (EC 1.1.1.264, 1.1.1.366), encoded by ECPGAH_04922.
- 5-Dehydro-D-gluconate + H+ + NADPH -> L-Idonate + NADP+ in the cytosol. L-indonate 5-dehydrogenase (NADP) (EC 1.1.1.264), encoded by ECPGAH_04922.
- 2-Dehydro-D-gluconate + H+ + NADPH -> D-Gluconate + NADP+ in the cytosol. 2-dehydro-D-gluconate reductase (NADPH) (EC 1.1.1.215), encoded by ECPGAH_04615 or ECPGAH_05880.
- 2-Hydroxyhepta-2-4-dienedioate + H2O -> 2,4-Dihydroxyhept-2-enedioate in the cytosol. 2hh24dd hydratase, encoded by ECPGAH_05375.
- 2,4-Dihydroxyhept-2-enedioate -> Pyruvate + Succinic semialdehyde in the cytosol. 2,4-dihydroxyhept-2-ene-1,7-dioic acid aldolase (EC 4.1.2.52), encoded by ECPGAH_00401 or ECPGAH_05376.
- 2-Inosose -> D-2,3-Diketo 4-deoxy-epi-inositol + H2O in the cytosol. 2-Inosose dehydratase (EC 4.2.1.44), encoded by ECPGAH_05819.
- D-Ribulose 5-phosphate <-> D-Arabinose 5-phosphate in the cytosol. Arabinose-5-phosphate isomerase (EC 5.3.1.13), encoded by ECPGAH_02768.
- N-acetylmuramate 6-phosphate + H2O -> N-Acetyl-D-glucosamine 6-phosphate + D-Lactate in the cytosol. N-acetylmuramate 6-phosphate hydrolase (EC 4.2.1.126), encoded by ECPGAH_01574 or ECPGAH_03470.
- N-Acetyl-D-glucosamine 6-phosphate + H2O -> Acetate + D-Glucosamine 6-phosphate in the cytosol. N-acetylglucosamine-6-phosphate deacetylase (EC 3.5.1.25), encoded by ECPGAH_00753 or ECPGAH_01578.
- D-Glucosamine 6-phosphate + H2O -> D-Fructose 6-phosphate + Ammonium in the cytosol. Glucosamine-6-phosphate deaminase (EC 3.5.99.6), encoded by ECPGAH_00755.
- D-Fructose 6-phosphate + H2O -> D-Fructose + Phosphate in the cytosol. D-fructose 6-phosphate phosphatase, encoded by ECPGAH_03770.
- ATP + D-Fructose -> ADP + D-Fructose 6-phosphate + H+ in the cytosol. Hexokinase (D-fructose:ATP) (EC 2.7.1.1, 2.7.1.4), encoded by ECPGAH_01173 or ECPGAH_03592.
- D-Mannose 6-phosphate <-> D-Fructose 6-phosphate in the cytosol. Mannose-6-phosphate isomerase (EC 5.3.1.8), encoded by ECPGAH_01434 or ECPGAH_05545.
- NAD+ + D-Sorbitol 6-phosphate <-> D-Fructose 6-phosphate + H+ + NADH in the cytosol. Sorbitol-6-phosphate dehydrogenase (EC 1.1.1.140), encoded by ECPGAH_02344.
- D-Glucose <-> D-Fructose in the cytosol. Xylose isomerase (EC 5.3.1.5), encoded by ECPGAH_02642.
- N-Acetyl-D-mannosamine 6-phosphate <-> N-Acetyl-D-glucosamine 6-phosphate in the cytosol. N-acetylmannosamine 6-phosphate epimerase (EC 5.1.3.9), no gene assigned.
- Adenosine + H2O -> Adenine + D-Ribose in the cytosol. Adenosine hydrolase (EC 3.2.2.1, 3.2.2.7, 3.2.2.8), encoded by ECPGAH_01209 or ECPGAH_03810.
- ATP + D-Ribose -> ADP + H+ + Alpha-D-Ribose 5-phosphate in the cytosol. Ribokinase (EC 2.7.1.15), encoded by ECPGAH_01207 or ECPGAH_04868 or ECPGAH_04874.
- Alpha-D-Ribose 1-phosphate <-> Alpha-D-Ribose 5-phosphate in the cytosol. Phosphopentomutase (EC 5.4.2.2, 5.4.2.7), encoded by ECPGAH_01415 or ECPGAH_02719.
- H2O + Alpha-D-Ribose 5-phosphate -> Phosphate + D-Ribose in the cytosol. Ribose 5-phosphate phosphatase, encoded by ECPGAH_03770.
- Methanol + NAD+ <-> Formaldehyde + H+ + NADH in the cytosol. Alcohol dehydrogenase (methanol) (EC 1.1.1.244), encoded by ECPGAH_03896.
- D-Glyceraldehyde + H+ + NADH <-> Glycerol + NAD+ in the cytosol. Alcohol dehydrogenase (glycerol) (EC 1.1.1.21, 1.1.1.72), encoded by ECPGAH_00973 or ECPGAH_03496 or ECPGAH_03616 or ECPGAH_03896 or ECPGAH_04851.
- Glycerol + NAD+ -> Dihydroxyacetone + H+ + NADH in the cytosol. Glycerol dehydrogenase (EC 1.1.1.6), encoded by ECPGAH_04788.
- ATP + Glycerol -> ADP + Glycerol 3-phosphate + H+ in the cytosol. Glycerol kinase (EC 2.7.1.30), encoded by ECPGAH_03139.
- Butanol + NAD+ <-> Butanal + H+ + NADH in the cytosol. Alcohol dehydrogenase (butanol) (EC 1.1.1.-), encoded by ECPGAH_03616.
- Butanal + H2O + NAD+ -> Butyrate (n-C4:0) + 2 H+ + NADH in the cytosol. Aldehyde dehydrogenase (butanal, NAD), encoded by ECPGAH_05442.
- Acetyl-CoA + Butyrate (n-C4:0) -> Acetate + Butanoyl-CoA in the cytosol. Acetyl-CoA:butyrate-CoA transferase (EC 2.8.3.8), encoded by ECPGAH_04705.
- H2O + NAD+ + Phenylacetaldehyde <-> 2 H+ + NADH + Phenylacetic acid in the cytosol. Aldehyde dehydrogenase (phenylacetaldehyde, NAD) (EC 1.2.1.39, 1.2.1.5), encoded by ECPGAH_00650 or ECPGAH_04851 or ECPGAH_05442.
- H2O + NADP+ + Propanal -> 2 H+ + NADPH + Propionate (n-C3:0) in the cytosol. Aldehyde dehydrogenase (propanal, NADP), encoded by ECPGAH_04851.
- ATP + CoA + Propionate (n-C3:0) -> ADP + Phosphate + Propanoyl-CoA in the cytosol. Acetate-CoA ligase (ADP-forming) (EC 6.2.1.13), encoded by ECPGAH_01787.
- NADP+ + Propanoyl-CoA <-> H+ + NADPH + Propenoyl-CoA in the cytosol. Propanoyl-CoA:NADP+ 2-oxidoreductase (EC 1.3.1.-, 1.3.1.84), encoded by ECPGAH_02450.
- Phosphate + Propanoyl-CoA -> CoA + Propanoyl phosphate in the cytosol. Phosphate acetyltransferase (EC 2.3.1.222, 2.3.1.8), encoded by ECPGAH_04098.
- ADP + Propanoyl phosphate <-> ATP + Propionate (n-C3:0) in the cytosol. Propionate kinase (EC 2.7.2.15), encoded by ECPGAH_00976 or ECPGAH_01272.
- Allantoate + 2 H2O + 2 H+ -> CO2 + 2 Ammonium + (-)-Ureidoglycolate in the cytosol. Allantoate amidohydrolase (EC 3.5.3.9), encoded by ECPGAH_01690 or ECPGAH_03069 or ECPGAH_05264.
- D-Altronate -> 2-Dehydro-3-deoxy-D-gluconate + H2O in the cytosol. Altronate hydrolase (EC 4.2.1.7), encoded by ECPGAH_05088.
- 2-Dehydro-3-deoxy-D-gluconate + ATP -> 2-Dehydro-3-deoxy-D-gluconate 6-phosphate + ADP + H+ in the cytosol. 2-dehydro-3-deoxygluconokinase (EC 2.7.1.178, 2.7.1.45), encoded by ECPGAH_01568 or ECPGAH_03162.
- N-Acetyl-D-mannosamine + ATP -> N-Acetyl-D-mannosamine 6-phosphate + ADP + H+ in the cytosol. N-acetyl-D-mannosamine kinase (EC 2.7.1.60), encoded by ECPGAH_03091 or ECPGAH_03588.
- D Arabinose <-> D-Ribulose in the cytosol. L-fucose isomerase (EC 5.3.1.3), no gene assigned.
- L-ascorbate-6-phosphate + H2O -> 3-keto-L-gulonate-6-phosphate + H+ in the cytosol. L-ascorbate 6-phosphate lactonase (EC 3.1.1.-), encoded by ECPGAH_02065.
- 3-keto-L-gulonate-6-phosphate + H+ -> CO2 + L-Xylulose 5-phosphate in the cytosol. 3-keto-L-gulonate 6-phosphate decarboxylase (EC 4.1.1.85), no gene assigned.
- L-Xylulose 5-phosphate -> L-Ribulose 5-phosphate in the cytosol. L-xylulose 5-phosphate 3-epimerase (EC 5.-.-.-, 5.1.3.22), no gene assigned.
- L-Ribulose 5-phosphate <-> D-Xylulose 5-phosphate in the cytosol. L-ribulose-phosphate 4-epimerase (EC 5.1.3.4), no gene assigned.
- H2O + Cyclic diguanosine monophosphate -> H+ + 5-Phosphoguanylyl(3->5)guanosine in the cytosol. 3,5-cyclic-nucleotide phosphodiesterase, encoded by ECPGAH_01019 or ECPGAH_01667 or ECPGAH_03029 or ECPGAH_03264 or ECPGAH_03279 or ECPGAH_03285 or ECPGAH_03600 or ECPGAH_04386 or ECPGAH_04526 or ECPGAH_05527.
- Trans-Cinnamate + H+ + NADH + O2 -> Cis-3-(3-carboxyethenyl)-3,5-cyclohexadiene-1,2-diol + NAD+ in the cytosol. Cinnamate dioxygenase (EC 1.14.12.19), encoded by ECPGAH_05695 and ECPGAH_05696.
- Cis-3-(3-carboxyethenyl)-3,5-cyclohexadiene-1,2-diol + NAD+ -> 2,3-dihydroxicinnamic acid + H+ + NADH in the cytosol. 2,3-dihydroxycinnamate dehydrogenase (EC 1.3.1.87), no gene assigned.
- 2,3-dihydroxicinnamic acid + O2 -> H+ + 2-hydroxy-6-ketononatrienedioate in the cytosol. 2,3-dihydroxycinnamate 1,2-dioxygenase (EC 1.13.11.16), no gene assigned.
- H2O + 2-hydroxy-6-ketononatrienedioate -> Fumarate + H+ + 2-Oxopent-4-enoate in the cytosol. 2-hydroxy-6-ketononotrienedioate hydrolase (EC 3.7.1.14), encoded by ECPGAH_02788 or ECPGAH_04778.
- H2O + 2-Oxopent-4-enoate -> 4-Hydroxy-2-oxopentanoate in the cytosol. 2-oxopent-4-enoate hydratase (EC 4.2.1.80), encoded by ECPGAH_05375.
- 4-Hydroxy-2-oxopentanoate -> Acetaldehyde + Pyruvate in the cytosol. 4-hydroxy-2-oxopentanoate aldolase (EC 4.1.2.n4, 4.1.3.39), no gene assigned.
- Acetaldehyde + H2O + NAD+ -> Acetate + 2 H+ + NADH in the cytosol. Aldehyde dehydrogenase (acetaldehyde, NAD) (EC 1.2.1.3, 1.2.1.5), encoded by ECPGAH_00650 or ECPGAH_02976 or ECPGAH_03496 or ECPGAH_04851 or ECPGAH_05368 or ECPGAH_05442.
- Acetaldehyde + H2O + NADP+ -> Acetate + 2 H+ + NADPH in the cytosol. Aldehyde dehydrogenase (acetaldehyde, NADP) (EC 1.2.1.-, 1.2.1.4, 1.2.1.5), encoded by ECPGAH_00650 or ECPGAH_02244 or ECPGAH_02943 or ECPGAH_04851 or ECPGAH_05368 or ECPGAH_05442.
- Cytidine + H2O -> Cytosine + D-Ribose in the cytosol. Cytidine hydrolase (EC 3.2.2.3, 3.2.2.8), encoded by ECPGAH_01209 or ECPGAH_02454 or ECPGAH_03810.
- ATP + 2-Deoxy-5-keto-D-gluconic acid -> ADP + 2-Deoxy-5-keto-D-gluconic acid 6-phosphate + H+ in the cytosol. 2-Deoxy-5-Keto-D-gluconate kinase (EC 2.7.1.92), encoded by ECPGAH_05818 or ECPGAH_05821.
- 2-Deoxy-5-keto-D-gluconic acid 6-phosphate -> Dihydroxyacetone phosphate + Malonate semialdehyde in the cytosol. 2-Deoxy-5-keto-D-gluconate 6-phosphate aldolase (EC 4.1.2.29), no gene assigned.
- Diacetylchitobiose-6-phosphate + H2O -> N-Acetyl-D-glucosamine 6-phosphate + N-Acetyl-D-glucosamine in the cytosol. Diacetylchitobiose-6-phosphate hydrolase, no gene assigned.
- 2,5-diketo-D-gluconate + H+ + NADPH -> 2-Dehydro-L-gulonate + NADP+ in the cytosol. 2,5-diketo-D-gluconate reductase, encoded by ECPGAH_00597.
- 2-Dehydro-L-gulonate + H+ + NADH -> D-Gluconate + NAD+ in the cytosol. 2-Dehydro-L-gulonate reductase to gluconate (NADH), encoded by ECPGAH_05880.
- 2-Dehydro-L-gulonate + H+ + NADPH -> D-Gluconate + NADP+ in the cytosol. 2-Dehydro-L-gulonate reductase to gluconate (NADPH), encoded by ECPGAH_05880.
- 2-Dehydro-L-gulonate + H+ + NADH -> L-Idonate + NAD+ in the cytosol. 2-dehydro-L-gulonate reductase (NADH), encoded by ECPGAH_04615 or ECPGAH_05880.
- 2-Dehydro-L-gulonate + H+ + NADPH -> L-Idonate + NADP+ in the cytosol. 2-dehydro-L-gulonate reductase (NADPH), encoded by ECPGAH_04615 or ECPGAH_05880.
- 2,5-diketo-D-gluconate + H+ + NADH -> 5-Dehydro-D-gluconate + NAD+ in the cytosol. 2,5-diketo-D-gluconate reductase (NADH), encoded by ECPGAH_04615 or ECPGAH_05880.
- 2,5-diketo-D-gluconate + H+ + NADPH -> 5-Dehydro-D-gluconate + NADP+ in the cytosol. 2,5-diketo-D-gluconate reductase (NADPH) (EC 1.1.1.215), encoded by ECPGAH_04615 or ECPGAH_05880.
- ATP + Deoxyribose -> 2-Deoxy-D-ribose 5-phosphate + ADP + H+ in the cytosol. Deoxyribokinase (EC 2.7.1.15), encoded by ECPGAH_04874.
- 2-Deoxy-D-ribose 5-phosphate -> Acetaldehyde + Glyceraldehyde 3-phosphate in the cytosol. Deoxyribose-phosphate aldolase (EC 4.1.2.4), encoded by ECPGAH_01420.
- 2-Deoxy-D-ribose 1-phosphate <-> 2-Deoxy-D-ribose 5-phosphate in the cytosol. Phosphopentomutase 2 (deoxyribose) (EC 5.4.2.7), encoded by ECPGAH_01415.
- D-Fructose 1-phosphate + H2O -> D-Fructose + Phosphate in the cytosol. D-fructose 1-phosphate phosphatase, encoded by ECPGAH_03770.
- Formyl-CoA(4-) + Oxalate <-> Formate + Oxalyl-CoA in the cytosol. Formyl-CoA Transferase (EC 2.8.3.16), encoded by ECPGAH_03432.
- Psicoselysine <-> Fructoselysine in the cytosol. Fructoselysine 3-epimerase, encoded by ECPGAH_01950.
- ATP + Fructoselysine -> ADP + Fructoselysine Phosphate + H+ in the cytosol. Fructoselysine Kinase, encoded by ECPGAH_05637.
- Fructoselysine Phosphate + H2O <-> D-Glucose 6-phosphate + L-Lysine in the cytosol. Fructoselysine phosphate deglycase, encoded by ECPGAH_05638.
- D-Glucose 1-phosphate <-> D-Glucose 6-phosphate in the cytosol. Phosphoglucomutase (EC 5.4.2.2, 5.4.2.5, 5.4.2.8), encoded by ECPGAH_02719.
- D-Glucose 6-phosphate + UDPglucose -> H+ + Alpha,alpha'-Trehalose 6-phosphate + UDP in the cytosol. Alpha,alpha-trehalose-phosphate synthase (UDP-forming) (EC 2.4.1.15), encoded by ECPGAH_01273.
- H2O + Alpha,alpha'-Trehalose 6-phosphate -> D-Glucose 6-phosphate + D-Glucose in the cytosol. Trehalose-6-phosphate hydrolase (EC 3.2.1.122, 3.2.1.93), encoded by ECPGAH_01041 or ECPGAH_03163 or ECPGAH_04736.
- H2O + Alpha,alpha'-Trehalose 6-phosphate -> Phosphate + Trehalose in the cytosol. Trehalose-phosphatase (EC 3.1.3.12), encoded by ECPGAH_01272.
- Trehalose <-> Maltose in the cytosol. Maltose trehalose isomerase (EC 5.4.99.16), encoded by ECPGAH_00761 or ECPGAH_03035.
- H2O + Trehalose -> 2 D-Glucose in the cytosol. Alpha,alpha-trehalase (EC 3.2.1.28), encoded by ECPGAH_04891.
- Glycerol 2-phosphate + H2O -> Glycerol + Phosphate in the cytosol. Glycerol-2-phosphate phosphatase (EC 3.1.3.19), encoded by ECPGAH_02800.
- D-Galactarate -> 5-Dehydro-4-deoxy-D-glucarate + H2O in the cytosol. Galactarate dehydratase (EC 4.2.1.42), encoded by ECPGAH_02322.
- 5-Dehydro-4-deoxy-D-glucarate -> 2-Hydroxy-3-oxopropanoate + Pyruvate in the cytosol. 5-dehydro-4-deoxyglucarate aldolase (EC 4.1.2.20), encoded by ECPGAH_01944 or ECPGAH_05220.
- Hydroxypyruvate <-> 2-Hydroxy-3-oxopropanoate in the cytosol. Hydroxypyruvate isomerase (EC 5.3.1.22), encoded by ECPGAH_02893 or ECPGAH_04507 or ECPGAH_04938.
- 2-Hydroxy-3-oxopropanoate + H+ + NADH <-> (R)-Glycerate + NAD+ in the cytosol. Tartronate semialdehyde reductase (EC 1.1.1.60), encoded by ECPGAH_01961 or ECPGAH_04877 or ECPGAH_05899.
- L-Galactonate + NAD+ -> H+ + NADH + D-Tagaturonate in the cytosol. L-galactonate oxidoreductase (EC 1.1.1.), encoded by ECPGAH_05081.
- D-Altronate + NAD+ <-> H+ + NADH + D-Tagaturonate in the cytosol. Tagaturonate reductase (EC 1.1.1.58), no gene assigned.
- D-Galactonate -> 2-Dehydro-3-deoxy-D-galactonate + H2O in the cytosol. Galactonate dehydratase (EC 4.2.1.140, 4.2.1.6), encoded by ECPGAH_02880.
- 2-Dehydro-3-deoxy-D-galactonate + ATP -> 2-Dehydro-3-deoxy-D-galactonate 6-phosphate + ADP + H+ in the cytosol. 2-dehydro-3-deoxygalactonokinase (EC 2.7.1.178, 2.7.1.58), encoded by ECPGAH_03476 or ECPGAH_03477.
- H2O + Melibiose -> D-Galactose + D-Glucose in the cytosol. A-galactosidase (melibiose) (EC 3.2.1.22), encoded by ECPGAH_04535 or ECPGAH_04540.
- D-Glucarate -> 5-Dehydro-4-deoxy-D-glucarate + H2O in the cytosol. Glucarate dehydratase (EC 4.2.1.40), encoded by ECPGAH_03478 or ECPGAH_05875.
- Galactitol 1-phosphate + NAD+ <-> H+ + NADH + D-Tagatose 6-phosphate in the cytosol. Galactitol-1-phosphate dehydrogenase (EC 1.1.1.251), no gene assigned.
- D-Glucuronate <-> D-Fructuronate in the cytosol. Glucuronate isomerase (D-glucuronate) (EC 5.3.1.12), no gene assigned.
- D-Mannonate + NAD+ <-> D-Fructuronate + H+ + NADH in the cytosol. Mannonate oxidoreductase (EC 1.1.1.57), encoded by ECPGAH_05077.
- (3S)-3-Hydroxyadipyl-CoA + NAD+ <-> H+ + NADH + 3-Oxoadipyl-CoA in the cytosol. 3-hydroxyadipyl-CoA dehydrogenase (NAD+) (EC 1.1.1.157, 1.1.1.35), no gene assigned.
- 3-Phosphohydroxypyruvate + H2O -> Hydroxypyruvate + Phosphate in the cytosol. 3-phosphohydroxypyruvate phosphatase, encoded by ECPGAH_03232.
- H+ + Hydroxypyruvate + NADH -> (R)-Glycerate + NAD+ in the cytosol. Hydroxypyruvate reductase (NADH) (EC 1.1.1.26, 1.1.1.29, 1.1.1.81), encoded by ECPGAH_01164 or ECPGAH_01504 or ECPGAH_02868 or ECPGAH_04615 or ECPGAH_04682 or ECPGAH_05440 or ECPGAH_05880.
- H+ + Hydroxypyruvate + NADPH -> (R)-Glycerate + NADP+ in the cytosol. Hydroxypyruvate reductase (NADPH) (EC 1.1.1.79, 1.1.1.81), encoded by ECPGAH_02868 or ECPGAH_04615 or ECPGAH_05440 or ECPGAH_05880 or ECPGAH_05894.
- Acetyl-CoA + Hexanoate (n-C6:0) -> Acetate + Hexanoyl-CoA (n-C6:0CoA) in the cytosol. Acetyl-CoA:hexanoate-CoA transferase (EC 2.8.3.8), encoded by ECPGAH_04705.
- 2-Inosose + H+ + NADPH -> Myo-Inositol + NADP+ in the cytosol. Ketoinositol reductase, encoded by ECPGAH_01570 or ECPGAH_05823.
- H2O + Lactose -> D-Galactose + D-Glucose in the cytosol. B-galactosidase (EC 3.2.1.108, 3.2.1.23), encoded by ECPGAH_04937.
- H2O + Lactose -> D-Galactose + D-Glucose in the periplasm. B-galactosidase (EC 3.2.1.108, 3.2.1.23), no gene assigned.
- D-Malate + NAD+ -> CO2 + NADH + Pyruvate in the cytosol. Malate decarboxylating oxidoreductase (decarboxylating) (EC 1.1.1.83), encoded by ECPGAH_05443 or ECPGAH_05965.
- 2-Methylcitrate -> Cis-2-Methylaconitate + H2O in the cytosol. 2-methylcitrate dehydratase (EC 4.2.1.79), no gene assigned.
- Cis-2-Methylaconitate + H2O <-> Methylisocitrate in the cytosol. 2-methylisocitrate dehydratase (EC 4.2.1.99), encoded by ECPGAH_02078.
- H2O + Maltoheptaose -> D-Glucose + Maltohexaose in the cytosol. Maltodextrin glucosidase (maltoheptaose) (EC 3.2.1.20), encoded by ECPGAH_01041.
- H2O + Maltohexaose -> D-Glucose + Maltopentaose in the cytosol. Maltodextrin glucosidase (maltohexaose) (EC 3.2.1.20), encoded by ECPGAH_01041.
- H2O + Maltopentaose -> D-Glucose + Maltotetraose in the cytosol. Maltodextrin glucosidase (maltopentaose) (EC 3.2.1.20, 3.2.1.74), encoded by ECPGAH_01041.
- H2O + Maltotetraose -> D-Glucose + Maltotriose in the cytosol. Maltodextrin glucosidase (maltotetraose), encoded by ECPGAH_01041.
- H2O + Maltotriose -> D-Glucose + Maltose in the cytosol. Maltodextrin glucosidase (maltotriose) (EC 3.2.1.20), encoded by ECPGAH_01041.
- Maltopentaose + Phosphate <-> D-Glucose 1-phosphate + Maltotetraose in the cytosol. Maltodextrin phosphorylase (maltopentaose) (EC 2.4.1.1), no gene assigned.
- Maltohexaose + Phosphate <-> D-Glucose 1-phosphate + Maltopentaose in the cytosol. Maltodextrin phosphorylase (maltohexaose) (EC 2.4.1.1), no gene assigned.
- Maltopentaose -> Maltotriosyltrehalose in the cytosol. Maltooligosyltrehalose synthase (maltopentaose), encoded by ECPGAH_02946.
- H2O + Maltotriosyltrehalose -> Maltotriose + Trehalose in the cytosol. Maltooligosyltrehalose trehalohydrolase (maltotriosyltrehalose), encoded by ECPGAH_02947.
- Maltotetraose -> Maltosyltrehalose in the cytosol. Maltooligosyltrehalose synthase (maltotetraose), encoded by ECPGAH_02946.
- H2O + Maltosyltrehalose -> Maltose + Trehalose in the cytosol. Maltooligosyltrehalose trehalohydrolase (maltosyltrehalose), encoded by ECPGAH_02947.
- Maltohexaose -> Maltotetraosyltrehalose in the cytosol. Maltooligosyltrehalose synthase (maltohexaose), encoded by ECPGAH_02946.
- H2O + Maltotetraosyltrehalose -> Maltotetraose + Trehalose in the cytosol. Maltooligosyltrehalose trehalohydrolase (maltotetraosyltrehalose), encoded by ECPGAH_02947.
- Succinyl-CoA -> (S)-Methylmalonyl-CoA in the cytosol. Methylmalonyl-CoA mutase, encoded by ECPGAH_01652.
- H+ + (S)-Methylmalonyl-CoA -> CO2 + Propanoyl-CoA in the cytosol. Methylmalonyl-CoA decarboxylase (EC 4.1.1.41, 4.1.1.9), no gene assigned.
- (R)-Methylmalonyl-CoA <-> (S)-Methylmalonyl-CoA in the cytosol. Methylmalonyl-CoA epimerase (EC 5.1.99.1), no gene assigned.
- Succinyl-CoA -> (R)-Methylmalonyl-CoA in the cytosol. Methylmalonyl-CoA mutase (EC 5.4.99.2), encoded by ECPGAH_01652.
- D-Mannonate -> 2-Dehydro-3-deoxy-D-gluconate + H2O in the cytosol. D-mannonate hydrolyase (EC 4.2.1.8), encoded by ECPGAH_00746 or ECPGAH_04498 or ECPGAH_04997.
- Maltoheptaose -> Maltopentaosyltrehalose in the cytosol. Maltooligosyltrehalose synthase (maltoheptaose), encoded by ECPGAH_02946.
- H2O + Maltopentaosyltrehalose -> Maltopentaose + Trehalose in the cytosol. Maltooligosyltrehalose trehalohydrolase (maltopentaosyltrehalose), encoded by ECPGAH_02947.
- 2-Phosphoglycolate + H2O -> Glycolate + Phosphate in the cytosol. Phosphoglycolate phosphatase (EC 3.1.3.18), encoded by ECPGAH_03889 or ECPGAH_04110 or ECPGAH_05278.
- Glycolate + Ubiquinone-8 -> Glyoxylate + Ubiquinol-8 in the cytosol. Glycolate oxidase, encoded by ECPGAH_00932 and ECPGAH_00933 and ECPGAH_05897.
- Glycolate + Menaquinone 8 -> Glyoxylate + Menaquinol 8 in the cytosol. Glycolate oxidase, encoded by ECPGAH_00932 and ECPGAH_00933 and ECPGAH_05897.
- 2-Demethylmenaquinone 8 + Glycolate -> 2-Demethylmenaquinol 8 + Glyoxylate in the cytosol. Glycolate oxidase, encoded by ECPGAH_00932 and ECPGAH_00933 and ECPGAH_05897.
- D-Mannose 1-phosphate <-> D-Mannose 6-phosphate in the cytosol. Phosphomannomutase (EC 5.4.2.8), encoded by ECPGAH_01433.
- H2O + D-Ribulose 5-phosphate -> Phosphate + D-Ribulose in the cytosol. Ribulose-5-Phosphate Phosphatase, encoded by ECPGAH_03770.
- H2O + Sucrose -> D-Fructose + D-Glucose in the cytosol. Sucrose hydrolyzing enzyme (EC 2.4.1.10, 2.4.1.4, 2.4.1.9, 3.2.1.10, 3.2.1.20, 3.2.1.26, 3.2.1.48), encoded by ECPGAH_01041.
- UDPglucose <-> UDPgalactose in the cytosol. UDPglucose 4-epimerase (EC 5.1.3.2), encoded by ECPGAH_02849 or ECPGAH_02968 or ECPGAH_03711 or ECPGAH_04982 or ECPGAH_05099 or ECPGAH_05138 or ECPGAH_05584.
- H2O + Uridine -> D-Ribose + Uracil in the cytosol. Uridine hydrolase (EC 3.2.2.3), encoded by ECPGAH_01209 or ECPGAH_02454 or ECPGAH_03810.
- FAD + Pentanoyl-CoA <-> FADH2 + Pent-2-enoyl-CoA in the cytosol. Acyl-CoA dehydrogenase (pentanoyl-CoA), encoded by ECPGAH_02948.
- D-Xylose <-> D-Xylulose in the cytosol. Xylose isomerase (EC 5.3.1.5), encoded by ECPGAH_02642.
- ATP + D-Xylulose -> ADP + H+ + D-Xylulose 5-phosphate in the cytosol. Xylulokinase (EC 2.7.1.17), encoded by ECPGAH_02641.
- ATP + L-Xylulose -> ADP + H+ + L-Xylulose 5-phosphate in the cytosol. L-xylulokinase (EC 2.7.1.53), no gene assigned.
- Gamma-glutamyl-gamma-butyraldehyde + H2O + NADP+ <-> Gamma-glutamyl-gamma aminobutyric acid + 2 H+ + NADPH in the cytosol. Gamma-glutamyl-gamma aminobutyric acid dehydrogenase (EC 1.2.1.-), encoded by ECPGAH_05442.
- Gamma-glutamyl-gamma aminobutyric acid + H2O -> 4-Aminobutanoate + L-Glutamate in the cytosol. Gamma-glutamyl-gamma-aminobutyric acid hydrolase (EC 3.5.1.94), encoded by ECPGAH_04742.
- ATP + L-Glutamate + Putrescine -> ADP + Gamma-glutamyl-putrescine + H+ + Phosphate in the cytosol. Gamma glutamyl putrescine synthase (EC 6.3.1.11), encoded by ECPGAH_00423 or ECPGAH_01034.
- Gamma-glutamyl-putrescine + H2O + O2 -> Gamma-glutamyl-gamma-butyraldehyde + Hydrogen peroxide + Ammonium in the cytosol. Gamma glutamyl putrescine oxidase, encoded by ECPGAH_00994 or ECPGAH_01035 or ECPGAH_05445.